Pathway: Alanine, aspartate and glutamate metabolism - Winmispira thermophila DSM 6578
KEGG pathway stq00250
Organism: Winmispira thermophila DSM 6578 (Prokaryotes > Bacteria > Spirochaetota > Winmispira)
Derived from the reference map by orthology, which does not show that the pathway is active here.
Class: Metabolism > Amino acid metabolism

Reactions:
L-Glutamate <=> Ammonia + 2-Oxoglutarate. L-Glutamate + NADP+ + H2O <=> 2-Oxoglutarate + Ammonia + NADPH + H+ (R00248, EC 1.4.1.13). Catalysed by glutamate synthase (NADPH) large chain: Spith_1049; glutamate synthase (NADPH) small chain: Spith_1050, Spith_1295.
L-Glutamine + 2-Oxoglutarate => L-Glutamate. 2 L-Glutamate + NADP+ <=> L-Glutamine + 2-Oxoglutarate + NADPH + H+ (R00114, EC 1.4.1.13). Catalysed by glutamate synthase (NADPH) large chain: Spith_1049; glutamate synthase (NADPH) small chain: Spith_1050, Spith_1295.
L-Glutamate => L-Glutamine. ATP + L-Glutamate + Ammonia <=> ADP + Orthophosphate + L-Glutamine (R00253, EC 6.3.1.2). Catalysed by glutamine synthetase: Spith_0267.
L-Glutamine => Ammonia + L-Glutamate. L-Glutamine + H2O <=> L-Glutamate + Ammonia (R00256, EC 6.3.5.5). Catalysed by carbamoyl-phosphate synthase large subunit: Spith_1421; carbamoyl-phosphate synthase small subunit: Spith_1422.
L-Glutamine => Carbamoyl phosphate. 2 ATP + L-Glutamine + HCO3- + H2O <=> 2 ADP + Orthophosphate + L-Glutamate + Carbamoyl phosphate (R00575, EC 6.3.5.5). Catalysed by carbamoyl-phosphate synthase large subunit: Spith_1421; carbamoyl-phosphate synthase small subunit: Spith_1422.
L-Glutamine => D-Glucosamine 6-phosphate. L-Glutamine + D-Fructose 6-phosphate <=> L-Glutamate + D-Glucosamine 6-phosphate (R00768, EC 2.6.1.16). Catalysed by glutamine---fructose-6-phosphate transaminase (isomerizing): Spith_0173, Spith_0240.
L-Glutamine => 5-Phosphoribosylamine. 5-Phosphoribosylamine + Diphosphate + L-Glutamate <=> L-Glutamine + 5-Phospho-alpha-D-ribose 1-diphosphate + H2O (R01072, EC 2.4.2.14). Catalysed by amidophosphoribosyltransferase: Spith_1291.
L-Alanine <=> Pyruvate. L-Alanine + 2-Oxoglutarate <=> Pyruvate + L-Glutamate (R00258, EC 2.6.1.2). Catalysed by alanine-synthesizing transaminase: Spith_0792.
L-Aspartate => Oxaloacetate. L-Aspartate + H2O + Oxygen <=> Oxaloacetate + Ammonia + Hydrogen peroxide (R00357, EC 1.4.3.16). Catalysed by L-aspartate oxidase: Spith_1064.
L-Aspartate => Fumarate. L-Aspartate <=> Fumarate + Ammonia (R00490, EC 4.3.1.1). Catalysed by aspartate ammonia-lyase: Spith_0488.
L-Aspartate => N6-(1,2-Dicarboxyethyl)-AMP. GTP + IMP + L-Aspartate <=> GDP + Orthophosphate + N6-(1,2-Dicarboxyethyl)-AMP (R01135, EC 6.3.4.4). Catalysed by adenylosuccinate synthase: Spith_1027.
N6-(1,2-Dicarboxyethyl)-AMP => Fumarate. N6-(1,2-Dicarboxyethyl)-AMP <=> Fumarate + AMP (R01083, EC 4.3.2.2). Catalysed by adenylosuccinate lyase: Spith_1025.
L-Aspartate => N-Carbamoyl-L-aspartate. Carbamoyl phosphate + L-Aspartate <=> Orthophosphate + N-Carbamoyl-L-aspartate (R01397, EC 2.1.3.2). Catalysed by aspartate carbamoyltransferase: Spith_1443.
L-Aspartate => N-(L-Arginino)succinate. ATP + L-Citrulline + L-Aspartate <=> AMP + Diphosphate + N-(L-Arginino)succinate (R01954, EC 6.3.4.5). Catalysed by argininosuccinate synthase: Spith_2056.
N-(L-Arginino)succinate => Fumarate. N-(L-Arginino)succinate <=> Fumarate + L-Arginine (R01086, EC 4.3.2.1). Catalysed by argininosuccinate lyase: Spith_0820.
